cerevisiaeMod1 (notblank/Sacaromises-B-and-C): Citric Acid Cycle
Organism: Saccharomyces cerevisiae S288C
17 reactions and 25 genes.
The model file names no subsystems; reactions are grouped by the subsystem or pathway that their identifiers have in BiGG, VMH, KEGG or MetaCyc, so a group may be only a fragment of its pathway.

- Citrate <-> Isocitrate in the cytosol. Aconitate hydratase (EC 4.2.1.3), encoded by ACO1 [YLR304C].
- Isocitrate + NADP+ -> 2-Oxoglutarate + CO2 + NADPH in the cytosol. Isocitrate dehydrogenase (NADP) (EC 1.1.1.42), encoded by IDP2 [YLR174W].
- Acetyl-CoA + H2O + Oxaloacetate -> Citrate + CoA + H+ in the peroxisome/glyoxysome. Citrate synthase (EC 2.3.3.1, 2.3.3.16, 2.3.3.3), encoded by CIT2 [YCR005C].
- Fumarate + H2O <-> L-Malate in the cytosol. Fumarase (EC 4.2.1.2), encoded by FUM1 [YPL262W].
- L-Malate + NAD+ <-> H+ + NADH + Oxaloacetate in the cytosol. Malate dehydrogenase (EC 1.1.1.299, 1.1.1.37), encoded by MDH2 [YOL126C].
- Isocitrate + NADP+ -> 2-Oxoglutarate + CO2 + NADPH in the peroxisome/glyoxysome. Isocitrate dehydrogenase  NADP (EC 1.1.1.42), encoded by IDP3 [YNL009W].
- FAD + Succinate <-> FADH2 + Fumarate in the mitochondria. Succinate dehydrogenase (EC 1.3.5.1), encoded by (SDH3 [YKL141W] and SDH1 [YKL148C] and SDH2 [YLL041C] and SHH4 [YLR164W]) or (SDH4 [YDR178W] and SDH1 [YKL148C] and SDH2 [YLL041C] and SHH3 [YMR118C]) or (SDH4 [YDR178W] and SDH9 [YJL045W] and SDH3 [YKL141W] and SDH2 [YLL041C]) or (SDH4 [YDR178W] and SDH3 [YKL141W] and SDH1 [YKL148C] and SDH2 [YLL041C]).
- Fumarate + H2O <-> L-Malate in the mitochondria. Fumarase  mitochondrial (EC 4.2.1.2), encoded by FUM1 [YPL262W].
- L-Malate + NAD+ <-> H+ + NADH + Oxaloacetate in the mitochondria. Malate dehydrogenase  mitochondrial (EC 1.1.1.299, 1.1.1.37), encoded by MDH1 [YKL085W].
- Acetyl-CoA + H2O + Oxaloacetate -> Citrate + CoA + H+ in the mitochondria. Citrate synthase (EC 2.3.3.1, 2.3.3.16, 2.3.3.3), encoded by CIT1 [YNR001C] or CIT3 [YPR001W].
- Citrate <-> Isocitrate in the mitochondria. Aconitate hydratase (EC 4.2.1.3), encoded by ACO1 [YLR304C] or ACO2 [YJL200C].
- Isocitrate + NAD+ -> 2-Oxoglutarate + CO2 + NADH in the mitochondria. Isocitrate dehydrogenase  NAD (EC 1.1.1.286, 1.1.1.41), encoded by IDH1 [YNL037C] and IDH2 [YOR136W].
- 2-Oxoglutarate + H+ + Lipoamide <-> CO2 + S Succinyldihydrolipoamide in the mitochondria. Oxoglutarate dehydrogenase  lipoamide (EC 1.2.4.2), encoded by KGD1 [YIL125W] and KGD2 [YDR148C] and LPD1 [YFL018C].
- CoA + S Succinyldihydrolipoamide -> Dihydrolipoamide + Succinyl-CoA in the mitochondria. Oxoglutarate dehydrogenase  dihydrolipoamide S succinyltransferase (EC 2.3.1.61), encoded by KGD1 [YIL125W] and KGD2 [YDR148C] and LPD1 [YFL018C].
- ATP + CoA + Succinate <-> ADP + Phosphate + Succinyl-CoA in the mitochondria. Succinate  CoA ligase  ADP forming (EC 6.2.1.5), encoded by LSC2 [YGR244C] and LSC1 [YOR142W].
- Isocitrate + NADP+ -> 2-Oxoglutarate + CO2 + NADPH in the mitochondria. Isocitrate dehydrogenase  NADP (EC 1.1.1.42), encoded by IDP1 [YDL066W].
- Ubiquinone 6 + Succinate <-> Fumarate + Ubiquinol 6 in the mitochondria. Succinate dehydrogenase  ubiquinone 6   mitochondrial (EC 1.3.5.1), encoded by (SDH4 [YDR178W] and SDH3 [YKL141W] and SDH1 [YKL148C] and SDH2 [YLL041C]) or (SDH3 [YKL141W] and SDH1 [YKL148C] and SDH2 [YLL041C] and SHH4 [YLR164W]) or (SDH4 [YDR178W] and SDH1 [YKL148C] and SDH2 [YLL041C] and SHH3 [YMR118C]) or (SDH4 [YDR178W] and SDH9 [YJL045W] and SDH3 [YKL141W] and SDH2 [YLL041C]).